Benzoate degradation in Streptomyces flaveus
Subsystem of 66370.0 (lanl/friendlyNets), a genome-scale metabolic model of Streptomyces flaveus. It holds 11 reactions and 31 genes.
The model file names no subsystems; reactions are grouped by the subsystem or pathway that their identifiers have in BiGG, VMH, KEGG or MetaCyc, so a group may be only a fragment of its pathway.

1. (S)-3-Hydroxybutanoyl-CoA:NADP+ oxidoreductase (rxn01452_c0), EC 1.1.1.157
   NADP + (S)-3-Hydroxybutyryl-CoA <-> NADPH + Acetoacetyl-CoA + H+  (cytosol)
   Genes: GGK81682.1 or GGK51445.1 or GGL03790.1 or GGL01323.1 or GGK80077.1 or GGK64116.1

2. Catechol:oxygen 2,3-oxidoreductase(decyclizing) (rxn00587_c0), EC 1.13.11.2
   O2 + Catechol -> 2-Hydroxymuconic semialdehyde + H+  (cytosol)
   Genes: GGK84850.1 or GGL04716.1

3. 4-hydroxybenzoate,NADPH:oxygen oxidoreductase (3-hydroxylating) (rxn00962_c0), EC 1.14.13.2, 1.14.13.33
   4-Hydroxybenzoate + NADPH + O2 + H+ -> Protocatechuate + H2O + NADP  (cytosol)
   Genes: GGL13573.1 or GGL02263.1 or GGK68659.1

4. Protocatechuate:oxygen 3,4-oxidoreductase (decyclizing) (rxn01192_c0), EC 1.13.11.3
   O2 + Protocatechuate -> 3-Carboxy-cis,cis-muconate + 2 H+  (cytosol)
   Genes: GGK87744.1 or GGK87738.1

5. 2-Carboxy-2,5-dihydro-5-oxofuran-2-acetate lyase (decyclizing) (rxn02369_c0), EC 5.5.1.2
   4-Carboxymuconolactone <-> H+ + 3-Carboxy-cis,cis-muconate  (cytosol)
   Genes: GGK54095.1 or GGK87756.1

6. 4-hydroxy-4-methyl-2-oxoglutarate pyruvate-lyase (pyruvate-forming) (rxn00004_c0), EC 4.1.3.17
   Parapyruvate <-> 2 Pyruvate  (cytosol)
   Genes: GGL04724.1

7. 4-carboxy-4-hydroxy-2-oxoadipate oxaloacetate-lyase (pyruvate-forming) (rxn00255_c0), EC 4.1.3.17
   4-Carboxy-4-hydroxy-2-oxoadipate <-> Pyruvate + Oxaloacetate  (cytosol)
   Genes: GGL04724.1

8. Catechol:oxygen 1,2-oxidoreductase(decyclizing) (rxn00588_c0), EC 1.13.11.1
   O2 + Catechol -> cis,cis-Muconate + 2 H+  (cytosol)
   Genes: GGK85245.1

9. 4-Carboxymuconolactone carboxy-lyase (rxn02483_c0), EC 4.1.1.44
   4-Carboxymuconolactone + H+ -> CO2 + 3-oxoadipate-enol-lactone  (cytosol)
   Genes: GGK87764.1 or GGK59751.1 or GGK70954.1 or GGK75933.1

10. 4-Carboxymethylbut-3-en-4-olide enol-lactonohydrolase (rxn02144_c0), EC 3.1.1.24
   H2O + 3-oxoadipate-enol-lactone -> H+ + 3-Oxoadipate  (cytosol)
   Genes: GGK79327.1 or GGK69805.1 or GGK87764.1 or GGK75933.1 or GGK74789.1

11. Succinyl-CoA:3-oxoadipate CoA-transferase (rxn02143_c0), EC 2.8.3.6
   3-Oxoadipate + 5 H+ + Succinyl-CoA <-> 3-Oxoadipyl-CoA + Succinate  (cytosol)
   Genes: GGK80440.1 or GGK80435.1 or GGL16975.1 or GGK44314.1 or GGK87715.1 or GGL16969.1 or GGK87720.1

Genes: GGK81682.1, GGK51445.1, GGL03790.1, GGL01323.1, GGK80077.1, GGK64116.1, GGK84850.1, GGL04716.1, GGL13573.1, GGL02263.1, GGK68659.1, GGL04724.1, GGK85245.1, GGK80440.1, GGK80435.1, GGL16975.1, GGK44314.1, GGK87715.1, GGL16969.1, GGK87720.1, GGK87744.1, GGK87738.1, GGK87764.1, GGK59751.1, GGK70954.1, GGK75933.1, GGK54095.1, GGK87756.1, GGK79327.1, GGK69805.1, GGK74789.1